Zeatin biosynthesis in Heliobacterium modesticaldum (strain ATCC 51547 / Ice1)
Subsystem of Path2Models BMID000000140394, a genome-scale metabolic model of Heliobacterium modesticaldum (strain ATCC 51547 / Ice1). It holds 1 reaction and 1 gene.
The model assigns no subsystems; reactions are grouped by the KEGG pathway of their KEGG reaction, so a group may be only a fragment of its pathway. Arrows are two-way because the pipeline did not curate directions.

1. delta2-isopentenyl-diphosphate:tRNA isopentenyltransferase (MNXR59223_i), EC 2.5.1.75, 2.5.1.8
   Dimethylallyl diphosphate + polynucleotide ⇌ diphosphate(3-) + tRNA containing 6-isopentenyladenosine  (intracellular)
   Genes: HM1_2581